Pathway: Tyrosine metabolism - Histophilus somni 129PT
KEGG pathway hso00350
Organism: Histophilus somni 129PT (Prokaryotes > Bacteria > other Gammaproteobacteria > Histophilus)
Genes are placed on KEGG's reference pathway by orthology. The organism may not use every step.
Class: Metabolism > Amino acid metabolism

[Reactions]
- L-Tyrosine <=> 3-(4-Hydroxyphenyl)pyruvate. L-Tyrosine + 2-Oxoglutarate <=> 3-(4-Hydroxyphenyl)pyruvate + L-Glutamate (R00734, EC 2.6.1.1, 2.6.1.9). Catalysed by aspartate aminotransferase: aspC (HS_0838); histidinol-phosphate aminotransferase: hisC (HS_0612).
- Succinate semialdehyde => Succinate. Succinate semialdehyde + NAD+ + H2O <=> Succinate + NADH + H+ (R00713, EC 1.2.1.16). Catalysed by succinate-semialdehyde dehydrogenase / glutarate-semialdehyde dehydrogenase: attK (HS_1682), attK (HS_0407).
- Succinate semialdehyde => Succinate. Succinate semialdehyde + NADP+ + H2O <=> Succinate + NADPH + H+ (R00714, EC 1.2.1.16, 1.2.1.79). Catalysed by succinate-semialdehyde dehydrogenase / glutarate-semialdehyde dehydrogenase: attK.
